Reactions with no subsystem in an organism or community that the file does not name (part 1 of 2)
Subsystem of P. dorei H1 (complicatedZ/CGP), a genome-scale metabolic model of an organism or community that the file does not name. It holds 201 reactions and 220 genes.

- 24 UDP-glucose + Palmitoyllipoteichoic acid (n=24), linked, unsubstituted <-> 24 UDP + Palmitoyllipoteichoic acid (n=24), linked, glucose substituted in the cytosol. palmitoyl-lipoteichoic acid synthesis (n=24), linked, glucose substituted (EC 2.4.1.52), encoded by DHBNJBAL_02577 or DHBNJBAL_01578.
- ATP + CoA + fa6 -> PPi + AMP + fa6coa in the cytosol. FACOAL160(ISO) (EC 6.2.1.3), encoded by DHBNJBAL_02643 or DHBNJBAL_01653 or DHBNJBAL_02801 or DHBNJBAL_02471 or DHBNJBAL_04546 or DHBNJBAL_01224.
- CoA + Myristoyl-ACP <-> Myristoyl-CoA + ACP in the cytosol. [Acyl-carrier-protein] acetyltransferase, encoded by DHBNJBAL_02594.
- CoA + H+ + Octodecanoyl-ACP <-> strcoa + ACP in the cytosol. stearyl-ACP:[acyl-carrier-protein] transferase (EC 2.3.1.3), encoded by DHBNJBAL_01036 or DHBNJBAL_02594.
- ATP + ACP + hexadecenoate -> PPi + AMP + 2 H+ + Hexadecenoyl-ACP in the cytosol. acyl-[acyl-carrier-protein] synthetase  (n-C16:1) (EC 6.2.1.20), encoded by DHBNJBAL_03947 or DHBNJBAL_02644 or DHBNJBAL_03953 or DHBNJBAL_04000.
- ATP + ddca + ACP -> PPi + AMP + H+ + Dodecanoyl-ACP in the cytosol. laurate-[acyl-carrier-protein] ligase (EC 6.2.1.20), encoded by DHBNJBAL_03947 or DHBNJBAL_02644 or DHBNJBAL_03953 or DHBNJBAL_04000.
- Glycerol-3-phosphate + Dodecanoyl-ACP -> ACP + 1-dodecanoyl-sn-glycerol 3-phosphate in the cytosol. glycerol-3-phosphate acyltransferase (C12:0) (EC 2.3.1.15), encoded by DHBNJBAL_03947 or DHBNJBAL_02644 or DHBNJBAL_03953 or DHBNJBAL_04000.
- ATP + ACP + tetradecenoate -> PPi + AMP + 2 H+ + Tetradecenoyl-ACP in the cytosol. acyl-[acyl-carrier-protein] synthetase  (n-C14:1) (EC 6.2.1.20), encoded by DHBNJBAL_03947 or DHBNJBAL_02644 or DHBNJBAL_03953 or DHBNJBAL_04000.
- 2 H+ + Glycerol-3-phosphate + Tetradecenoyl-ACP -> ACP + 1-tetradec-7-enoyl-sn-glycerol 3-phosphate in the cytosol. glycerol-3-phosphate acyltransferase (C14:1) (EC 2.3.1.15), encoded by DHBNJBAL_03947 or DHBNJBAL_02644 or DHBNJBAL_03953 or DHBNJBAL_04000.
- 0.031 DNA + 0.563 Protein + 0.21 mRNA + 0.00280458 CoA + 0.00280458 ACP + 0.00280458 NAD + 0.00280458 NADP + 0.00280458 K+ + 0.00280458 Mg + 0.00280458 fe3 + 0.00280458 Ca2+ + 0.00280458 Cl- + 0.00280458 Co2+ + 0.00280458 Cu2+ + 0.00280458 FAD + 0.00280458 Fe2+ + 0.00280458 Mn2+ + 0.00280458 Sulfate + 0.00280458 Zn2+ + 0.00280458 Pyridoxal phosphate + 0.00280458 Riboflavin + 0.00280458 S-Adenosyl-L-methionine + 0.00280458 10-Formyltetrahydrofolate + 0.00280458 Tetrahydrofolate + 0.00280458 5-Methyltetrahydrofolate + 0.00280458 GSH + 0.00280458 Heme + 0.00280458 Siroheme + 0.00280458 Spermidine + 0.00280458 Putrescine + 0.00280458 TPP + 0.00280458 Ubiquinone-8 + 0.00280458 2-Demethylmenaquinone 8 + 0.00280458 Menaquinone 8 + 0.00280458 Calomide + 0.00280458 BIOT + 0.00280458 UDP-N-acetylglucosamine + 0.00280458 FMN + 0.0311018 Stearoylcardiolipin (B. subtilis) + 0.0311018 Phosphatidylglycerol dioctadecanoyl + 0.0311018 phosphatidylethanolamine dioctadecanoyl + 0.0250024 core oligosaccharide lipid A + 0.0250024 Bactoprenyl diphosphate + 0.0250024 Peptidoglycan polymer (n subunits) + 40 ATP + 40 H2O -> 0.00280458 apo-ACP + 39.9972 Phosphate + 0.00280458 Dimethylbenzimidazole + 0.00280458 Cobinamide + 0.0250024 Peptidoglycan polymer (n-1 subunits) + 40 ADP + 40 H+ + Biomass in the cytosol. GramNegativeBiomass, no gene assigned.
- H2O + gly-asp-L <-> Glycine + L-Aspartate in the cytosol. aminopeptidase (EC 3.4.13.18), encoded by DHBNJBAL_04279 or DHBNJBAL_03710 or DHBNJBAL_01896 or DHBNJBAL_02998 or DHBNJBAL_02998.
- H2O + Gly-Phe <-> Glycine + L-Phenylalanine in the cytosol. Gly-Phe aminopeptidase (EC 3.4.11.2), encoded by DHBNJBAL_04279 or DHBNJBAL_03710 or DHBNJBAL_01896 or DHBNJBAL_02998 or DHBNJBAL_02998.
- H2O + L-alanylglycine <-> Glycine + L-Alanine in the cytosol. aminopeptidase (EC 3.4.13.18), encoded by DHBNJBAL_04279 or DHBNJBAL_03710 or DHBNJBAL_01896 or DHBNJBAL_02998 or DHBNJBAL_02998.
- H2O + Gly-Tyr <-> Glycine + L-Tyrosine in the cytosol. Gly-Try aminopeptidase (EC 3.4.11.2), encoded by DHBNJBAL_04279 or DHBNJBAL_03710 or DHBNJBAL_01896 or DHBNJBAL_02998 or DHBNJBAL_02998.
- H2O + Gly-Gln <-> Glycine + L-Glutamine in the cytosol. aminopeptidase (EC 3.4.13.18), encoded by DHBNJBAL_04279 or DHBNJBAL_03710 or DHBNJBAL_01896 or DHBNJBAL_02998 or DHBNJBAL_02998.
- H2O + Gly-Cys <-> Glycine + L-Cysteine in the cytosol. Gly-Cys aminopeptidase (EC 3.4.11.2), encoded by DHBNJBAL_04279 or DHBNJBAL_03710 or DHBNJBAL_01896 or DHBNJBAL_02998 or DHBNJBAL_02998.
- H2O + gly-glu-L <-> L-Glutamate + Glycine in the cytosol. methionyl aminopeptidase, encoded by DHBNJBAL_04279 or DHBNJBAL_03710 or DHBNJBAL_01896 or DHBNJBAL_02998 or DHBNJBAL_02998.
- ATP + L-Glutamate + 10-Formyltetrahydrofolate -> ADP + Phosphate + H+ + 10-Formyl-THF-L-glutamate in the cytosol. 10-Formyltetrahydrofolate:L-glutamate ligase (ADP-forming) (EC 6.3.2.12, 6.3.2.17), encoded by DHBNJBAL_00698 and DHBNJBAL_00698.
- H2O + ala-L-glu-L <-> L-Glutamate + L-Alanine in the cytosol. methionyl aminopeptidase, encoded by DHBNJBAL_04279 or DHBNJBAL_03710 or DHBNJBAL_01896 or DHBNJBAL_02998 or DHBNJBAL_02998.
- 0.388589 L-Glutamate + 0.904338 Glycine + 0.759012 L-Alanine + 0.506271 L-Lysine + 0.356206 L-Aspartate + 0.437557 L-Arginine + 0.388589 L-Glutamine + 0.318295 L-Serine + 0.226677 L-Methionine + 0.0837204 L-Tryptophan + 0.274066 L-Phenylalanine + 0.21404 L-Tyrosine + 0.135058 L-Cysteine + 0.665814 L-Leucine + 0.140587 L-Histidine + 0.326983 L-Proline + 0.356206 L-Asparagine + 0.624744 L-Valine + 0.374372 L-Threonine + 0.428869 L-Isoleucine <-> Protein + 7.91 H2O in the cytosol. Protein synthesis (B. subtilis), encoded by (DHBNJBAL_03185 and DHBNJBAL_02719 and DHBNJBAL_03844 and DHBNJBAL_02806 and DHBNJBAL_03943 and DHBNJBAL_03740 and DHBNJBAL_03728 and DHBNJBAL_02203 and DHBNJBAL_03713 and DHBNJBAL_03715 and DHBNJBAL_04615 and DHBNJBAL_03753 and DHBNJBAL_03718 and DHBNJBAL_02670 and DHBNJBAL_02673 and DHBNJBAL_03707 and DHBNJBAL_04614 and DHBNJBAL_01818 and DHBNJBAL_03724 and DHBNJBAL_03266 and DHBNJBAL_02671 and DHBNJBAL_03727 and DHBNJBAL_03732 and DHBNJBAL_04613 and DHBNJBAL_03731 and (DHBNJBAL_01477 or DHBNJBAL_01056) and DHBNJBAL_04190 and DHBNJBAL_04037 and DHBNJBAL_03721 and DHBNJBAL_03541 and DHBNJBAL_02805 and DHBNJBAL_03233 and DHBNJBAL_03729 and DHBNJBAL_03719 and DHBNJBAL_01705 and DHBNJBAL_03712 and DHBNJBAL_02945 and DHBNJBAL_03730 and DHBNJBAL_04139 and DHBNJBAL_01900 and DHBNJBAL_00063 and DHBNJBAL_03725 and DHBNJBAL_02844 and DHBNJBAL_04435 and DHBNJBAL_03722 and DHBNJBAL_01281 and DHBNJBAL_03741 and DHBNJBAL_03716 and DHBNJBAL_04609 and DHBNJBAL_03717 and DHBNJBAL_02807 and DHBNJBAL_03708 and DHBNJBAL_03734 and DHBNJBAL_02074 and DHBNJBAL_03904 and DHBNJBAL_03714 and DHBNJBAL_03703 and DHBNJBAL_03705 and DHBNJBAL_04537 and DHBNJBAL_04653 and DHBNJBAL_01899 and DHBNJBAL_03735 and DHBNJBAL_00399 and DHBNJBAL_03706 and DHBNJBAL_03726 and DHBNJBAL_02206 and DHBNJBAL_03723 and DHBNJBAL_02202 and DHBNJBAL_03720) or DHBNJBAL_01359 or DHBNJBAL_02361 or DHBNJBAL_03742 or DHBNJBAL_03739.
- H2O + ala-L-Thr-L <-> L-Alanine + L-Threonine in the cytosol. methionyl aminopeptidase, encoded by DHBNJBAL_04279 or DHBNJBAL_03710 or DHBNJBAL_01896 or DHBNJBAL_02998 or DHBNJBAL_02998.
- H2O + Ala-Gln <-> L-Alanine + L-Glutamine in the cytosol. aminopeptidase (EC 3.4.13.18), encoded by DHBNJBAL_04279 or DHBNJBAL_03710 or DHBNJBAL_01896 or DHBNJBAL_02998 or DHBNJBAL_02998.
- H2O + ala-L-asp-L <-> L-Alanine + L-Aspartate in the cytosol. aminopeptidase (EC 3.4.13.18), encoded by DHBNJBAL_04279 or DHBNJBAL_03710 or DHBNJBAL_01896 or DHBNJBAL_02998 or DHBNJBAL_02998.
- H2O + Ala-His <-> L-Alanine + L-Histidine in the cytosol. aminopeptidase (EC 3.4.13.18), encoded by DHBNJBAL_04279 or DHBNJBAL_03710 or DHBNJBAL_01896 or DHBNJBAL_02998 or DHBNJBAL_02998.
- H2O + H+ + met-L-ala-L <-> L-Alanine + L-Methionine in the cytosol. methionyl aminopeptidase, encoded by DHBNJBAL_04279 or DHBNJBAL_03710 or DHBNJBAL_01896 or DHBNJBAL_02998 or DHBNJBAL_02998.
- H2O + L-Methionine + trdox <-> trdrd + L-Methionine (R)-S-oxide in the cytosol. L-methionine:thioredoxin-disulfide S-oxidoreductase [L-methionine (R)-S-oxide-forming] (EC 1.8.4.14), encoded by DHBNJBAL_02220.
- H2S2O3 + O-Acetyl-L-serine + trdrd -> Acetate + H+ + Sulfite + L-Cysteine + trdox in the cytosol. O3-acetyl-L-serine:thiosulfate 2-amino-2-carboxyethyltransferase (reducing, L-cysteine-forming) (EC 2.5.1.47, 2.5.1.49), encoded by DHBNJBAL_03229.
- H2O2 + trdrd -> 2 H2O + trdox in the cytosol. hydrogen peroxide reductase (thioredoxin) (EC 1.11.1.-), encoded by DHBNJBAL_00815.
- H2O + Gly-Met <-> Glycine + L-Methionine in the cytosol. aminopeptidase (EC 3.4.13.18), encoded by DHBNJBAL_04279 or DHBNJBAL_03710 or DHBNJBAL_01896 or DHBNJBAL_02998 or DHBNJBAL_02998.
- H2O + Gly-Leu <-> Glycine + L-Leucine in the cytosol. Gly-Leu aminopeptidase (EC 3.4.11.2), encoded by DHBNJBAL_04279 or DHBNJBAL_03710 or DHBNJBAL_01896 or DHBNJBAL_02998 or DHBNJBAL_02998.
- H2O + gly-asn-L <-> Glycine + L-Asparagine in the cytosol. methionyl aminopeptidase, encoded by DHBNJBAL_04279 or DHBNJBAL_03710 or DHBNJBAL_01896 or DHBNJBAL_02998 or DHBNJBAL_02998.
- H2O + ATP + GTP + Sulfate -> Phosphate + PPi + GDP + H+ + APS in the cytosol. Sulfate adenyltransferase, encoded by DHBNJBAL_03241 and DHBNJBAL_03242.
- Succinylbenzoyl-CoA -> CoA + 1-4-Dihydroxy-2-naphthoate in the cytosol. O-Succinylbenzoyl-CoA 1,4-dihydroxy-2-naphthoate-lyase (EC 4.1.3.36), encoded by DHBNJBAL_00869.
- H+ + Myristoyl-ACP + 1-tetradecanoyl-sn-glycerol 3-phosphate -> ACP + 1,2-ditetradecanoyl-sn-glycerol 3-phosphate in the cytosol. 1-tetradecanoyl-sn-glycerol 3-phosphate O-acyltransferase (n-C14:0) (EC 2.3.1.51), encoded by DHBNJBAL_00418.
- CTP + 1,2-ditetradecanoyl-sn-glycerol 3-phosphate -> PPi + H+ + CDP-1,2-ditetradecanoylglycerol in the cytosol. CDP-diacylglycerol synthetase (n-C14:0) (EC 2.7.7.41), encoded by DHBNJBAL_00074.
- L-Serine + CDP-1,2-ditetradecanoylglycerol -> CMP + 2 H+ + phosphatidylserine ditetradecanoyl in the cytosol. Phosphatidylserine syntase (n-C14:0) (EC 2.7.8.8), encoded by DHBNJBAL_00030.
- 2 H+ + phosphatidylserine ditetradecanoyl -> CO2 + phosphatidylethanolamine ditetradecanoyl in the cytosol. Phosphatidylserine decarboxylase (n-C14:0) (EC 4.1.1.65), encoded by DHBNJBAL_00031.
- H2O + LACT <-> D-Glucose + Galactose in the cytosol. Lactose galactohydrolase (EC 3.2.1.108, 3.2.1.23), encoded by DHBNJBAL_01376 or DHBNJBAL_04396 or DHBNJBAL_03114 or DHBNJBAL_03800 or DHBNJBAL_03931 or DHBNJBAL_04747 or DHBNJBAL_03627 or DHBNJBAL_02965 or DHBNJBAL_01149 or DHBNJBAL_02744 or DHBNJBAL_04741 or DHBNJBAL_02991 or DHBNJBAL_00385 or DHBNJBAL_03548 or DHBNJBAL_02390 or DHBNJBAL_03788 or DHBNJBAL_00319 or DHBNJBAL_04141 or DHBNJBAL_04751 or DHBNJBAL_03503 or DHBNJBAL_04782 or DHBNJBAL_02989 or DHBNJBAL_03221 or DHBNJBAL_04781.
- D-Glucose <-> D-Fructose in the cytosol. D-glucose aldose-ketose-isomerase (EC 5.3.1.5), encoded by DHBNJBAL_02559.
- ATP + D-Fructose -> ADP + H+ + D-fructose-6-phosphate in the cytosol. ATP:D-fructose 6-phosphotransferase (EC 2.7.1.1, 2.7.1.4), encoded by DHBNJBAL_04648 or DHBNJBAL_04277.
- D-mannose-6-phosphate <-> D-fructose-6-phosphate in the cytosol. D-mannose-6-phosphate aldose-ketose-isomerase (EC 5.3.1.8), encoded by DHBNJBAL_04683.
- D-glucose-6-phosphate <-> D-fructose-6-phosphate in the cytosol. D-glucose-6-phosphate aldose-ketose-isomerase (EC 5.3.1.9), encoded by DHBNJBAL_02721.
- Maltose + Maltohexaose <-> D-Glucose + Maltoheptaose in the cytosol. Amylomaltase (maltohexaose) (EC 2.4.1.25), encoded by DHBNJBAL_04432.
- ATP + 1,2-Diacyl-sn-glycerol ditetradec-7-enoyl -> ADP + 1,2-ditetradec-7-enoyl-sn-glycerol 3-phosphate in the cytosol. diacylglycerol kinase (n-C14:1) (EC 2.7.1.107), encoded by DHBNJBAL_01289.
- CTP + 1,2-ditetradec-7-enoyl-sn-glycerol 3-phosphate -> PPi + H+ + CDP-1,2-ditetradec-7-enoylglycerol in the cytosol. CDP-diacylglycerol synthetase (n-C14:1) (EC 2.7.7.41), encoded by DHBNJBAL_00074.
- L-Serine + CDP-1,2-ditetradec-7-enoylglycerol -> CMP + 2 H+ + phosphatidylserine ditetradec-7-enoyl in the cytosol. Phosphatidylserine syntase (n-C14:1) (EC 2.7.8.8), encoded by DHBNJBAL_00030.
- 2 H+ + phosphatidylserine ditetradec-7-enoyl -> CO2 + phosphatidylethanolamine ditetradec-7-enoyl in the cytosol. Phosphatidylserine decarboxylase (n-C14:1) (EC 4.1.1.65), encoded by DHBNJBAL_00031.
- ATP + 1,2-Dianteisoheptadecanoyl-sn-glycerol <-> ADP + 1,2-dianteisoheptadecanoyl-sn-glycerol 3-phosphate in the cytosol. anteisoheptadecanoyl-Diacylglycerol kinase (EC 2.7.1.107), encoded by DHBNJBAL_01289.
- CTP + 1,2-dianteisoheptadecanoyl-sn-glycerol 3-phosphate -> PPi + H+ + CDP-1,2-dianteisoheptadecanoylglycerol in the cytosol. anteisoheptadecanoyl-phosphatidate cytidylyltransferase (EC 2.7.7.41), encoded by DHBNJBAL_00074.
- L-Serine + CDP-1,2-dianteisoheptadecanoylglycerol -> CMP + 2 H+ + Dianteisoheptadecanoylphosphatidylserine in the cytosol. anteisoheptadecanoyl-CDPdiacylglycerol-serine O-phosphatidyltransferase (EC 2.7.8.8), encoded by DHBNJBAL_00030.
- 2 H+ + Dianteisoheptadecanoylphosphatidylserine -> CO2 + Dianteisoheptadecanoylphosphatidylethanolamine in the cytosol. anteisoheptadecanoyl-phosphatidylserine decarboxylase (EC 4.1.1.65), encoded by DHBNJBAL_00031.
- NADH + H+ + 6-methyl-trans-oct-2-enoyl-ACP -> NAD + 6-methyl-octanoyl-ACP in the cytosol. 6-methyl-trans-oct-2-enoyl-ACP:NAD+ oxidoreductase (A-specific) (EC 1.3.1.0), encoded by DHBNJBAL_00140.
- 5-methyl-3-hydroxy-hexanoyl-ACP <-> H2O + 5-methyl-trans-hex-2-enoyl-ACP in the cytosol. 5-methyl-3-hydroxy-hexanoyl-ACP hydro-lyase (EC 4.2.1.0), encoded by DHBNJBAL_02901.
- NADH + H+ + 5-methyl-trans-hex-2-enoyl-ACP -> NAD + 5-methyl-hexanoyl-ACP in the cytosol. 5-methyl-trans-hex-2-enoyl-ACP:NAD+ oxidoreductase (A-specific) (EC 1.3.1.0), encoded by DHBNJBAL_00140.
- H2O + Glycerophosphoglycerol -> H+ + Glycerol-3-phosphate + Glycerol in the cytosol. Glycerophosphodiester phosphodiesterase (Glycerophosphoglycerol) (EC 3.1.4.46), encoded by DHBNJBAL_04260.
- H2O + Glycerophosphoserine <-> L-Serine + H+ + Glycerol-3-phosphate in the cytosol. Glycerophosphodiester phosphodiesterase (Glycerophosphoserine) (EC 3.1.4.46), encoded by DHBNJBAL_04260.
- L-Serine + CDP-1,2-diisohexadecanoylglycerol -> CMP + 2 H+ + Diisohexadecanoylphosphatidylserine in the cytosol. isohexadecanoyl-CDPdiacylglycerol-serine O-phosphatidyltransferase (EC 2.7.8.8), encoded by DHBNJBAL_00030.
- 2 H+ + Diisohexadecanoylphosphatidylserine -> CO2 + Diisohexadecanoylphosphatidylethanolamine in the cytosol. isohexadecanoyl-phosphatidylserine decarboxylase (EC 4.1.1.65), encoded by DHBNJBAL_00031.
- L-Serine + CDP-1,2-diisotetradecanoylglycerol -> CMP + 2 H+ + Diisotetradecanoylphosphatidylserine in the cytosol. isotetradecanoyl-CDPdiacylglycerol-serine O-phosphatidyltransferase (EC 2.7.8.8), encoded by DHBNJBAL_00030.
- 2 H+ + Diisotetradecanoylphosphatidylserine -> CO2 + Diisotetradecanoylphosphatidylethanolamine in the cytosol. isotetradecanoyl-phosphatidylserine decarboxylase (EC 4.1.1.65), encoded by DHBNJBAL_00031.
- L-Serine + CDP-1,2-dihexadec-9-enoylglycerol -> CMP + 2 H+ + phosphatidylserine dihexadec-9-enoyl in the cytosol. Phosphatidylserine syntase (n-C16:1) (EC 2.7.8.8), encoded by DHBNJBAL_00030.
- 2 H+ + phosphatidylserine dihexadec-9-enoyl -> CO2 + phosphatidylethanolamine dihexadec-9enoyl in the cytosol. Phosphatidylserine decarboxylase (n-C16:1) (EC 4.1.1.65), encoded by DHBNJBAL_00031.
- L-Serine + CDP-1,2-dianteisopentadecanoylglycerol -> CMP + 2 H+ + Dianteisopentadecanoylphosphatidylserine in the cytosol. anteisopentadecanoyl-CDPdiacylglycerol-serine O-phosphatidyltransferase (EC 2.7.8.8), encoded by DHBNJBAL_00030.
- 2 H+ + Dianteisopentadecanoylphosphatidylserine -> CO2 + Dianteisopentadecanoylphosphatidylethanolamine in the cytosol. anteisopentadecanoyl-phosphatidylserine decarboxylase (EC 4.1.1.65), encoded by DHBNJBAL_00031.
- L-Serine + CDP-1,2-dioctadecanoylglycerol -> CMP + 2 H+ + phosphatidylserine dioctadecanoyl in the cytosol. Phosphatidylserine syntase (n-C18:0) (EC 2.7.8.8), encoded by DHBNJBAL_00030.
- 2 H+ + phosphatidylserine dioctadecanoyl -> CO2 + phosphatidylethanolamine dioctadecanoyl in the cytosol. Phosphatidylserine decarboxylase (n-C18:0) (EC 4.1.1.65), encoded by DHBNJBAL_00031.
- L-Serine + CDP-1,2-didodecanoylglycerol -> CMP + 2 H+ + phosphatidylserine didodecanoyl in the cytosol. Phosphatidylserine syntase (n-C12:0) (EC 2.7.8.8), encoded by DHBNJBAL_00030.
- 2 H+ + phosphatidylserine didodecanoyl -> CO2 + phosphatidylethanolamine didodecanoyl in the cytosol. Phosphatidylserine decarboxylase (n-C12:0) (EC 4.1.1.65), encoded by DHBNJBAL_00031.
- L-Serine + CDP-1,2-diisopentadecanoylglycerol -> CMP + 2 H+ + Diisopentadecanoylphosphatidylserine in the cytosol. isopentadecanoyl-CDPdiacylglycerol-serine O-phosphatidyltransferase (EC 2.7.8.8), encoded by DHBNJBAL_00030.
- 2 H+ + Diisopentadecanoylphosphatidylserine -> CO2 + Diisopentadecanoylphosphatidylethanolamine in the cytosol. isopentadecanoyl-phosphatidylserine decarboxylase (EC 4.1.1.65), encoded by DHBNJBAL_00031.
- L-Serine + CDP-1,2-diisoheptadecanoylglycerol -> CMP + 2 H+ + Diisoheptadecanoylphosphatidylserine in the cytosol. isoheptadecanoyl-CDPdiacylglycerol-serine O-phosphatidyltransferase (EC 2.7.8.8), encoded by DHBNJBAL_00030.
- 2 H+ + Diisoheptadecanoylphosphatidylserine -> CO2 + Diisoheptadecanoylphosphatidylethanolamine in the cytosol. isoheptadecanoyl-phosphatidylserine decarboxylase (EC 4.1.1.65), encoded by DHBNJBAL_00031.
- L-Serine + CDP-1,2-dioctadec-11-enoylglycerol -> CMP + 2 H+ + phosphatidylserine dioctadec-11-enoyl in the cytosol. Phosphatidylserine syntase (n-C18:1) (EC 2.7.8.8), encoded by DHBNJBAL_00030.
- 2 H+ + phosphatidylserine dioctadec-11-enoyl -> CO2 + phosphatidylethanolamine dioctadec-11-enoyl in the cytosol. Phosphatidylserine decarboxylase (n-C18:1) (EC 4.1.1.65), encoded by DHBNJBAL_00031.
- L-Serine + CDP-1,2-dihexadecanoylglycerol -> CMP + 2 H+ + phosphatidylserine dihexadecanoyl in the cytosol. Phosphatidylserine syntase (n-C16:0) (EC 2.7.8.8), encoded by DHBNJBAL_00030.
- 2 H+ + phosphatidylserine dihexadecanoyl -> CO2 + phosphatidylethanolamine dihexadecanoyl in the cytosol. Phosphatidylserine decarboxylase (n-C16:0) (EC 4.1.1.65), encoded by DHBNJBAL_00031.
- 2 H+ + Glycerol-3-phosphate + Palmitoyl-ACP -> ACP + 1-hexadecanoyl-sn-glycerol 3-phosphate in the cytosol. glycerol-3-phosphate acyltransferase (C16:0) (EC 2.3.1.15), encoded by DHBNJBAL_03947 or DHBNJBAL_02644 or DHBNJBAL_03953 or DHBNJBAL_04000.
- NADH + H+ + Menaquinone 8 -> NAD + Menaquinol 8 in the cytosol. NADH dehydrogenase (menaquinone-8 & 0 protons) (EC 1.6.5.3), encoded by DHBNJBAL_00875 or DHBNJBAL_01654.
- 7-methyl-3-hydroxy-octanoyl-ACP <-> H2O + 7-methyl-trans-oct-2-enoyl-ACP in the cytosol. 7-methyl-3-hydroxy-octanoyl-ACP hydro-lyase (EC 4.2.1.0), encoded by DHBNJBAL_02901.
- NADH + H+ + 7-methyl-trans-oct-2-enoyl-ACP -> NAD + 7-methyl-octanoyl-ACP in the cytosol. 7-methyl-trans-oct-2-enoyl-ACP:NAD+ oxidoreductase (A-specific) (EC 1.3.1.0), encoded by DHBNJBAL_00140.
- NADH + H+ + 12-methyl-trans-tetra-dec-2-enoyl-ACP -> NAD + 12-methyl-tetra-decanoyl-ACP in the cytosol. 12-methyl-trans-tetra-dec-2-enoyl-ACP:NAD+ oxidoreductase (A-specific) (EC 1.3.1.0), encoded by DHBNJBAL_00140.
- NADH + H+ + 2-Demethylmenaquinone 8 -> NAD + 2-Demethylmenaquinol 8 in the cytosol. quinone reductase (EC 1.6.5.2, 1.6.5.3), encoded by DHBNJBAL_00875 or DHBNJBAL_01654.
- H2O + ATP + Selenomethionine -> Phosphate + PPi + H+ + Se-Adenosylselenomethionine in the cytosol. ATP:L-selenomethione S-adenosyltransferase (EC 2.5.1.6), encoded by DHBNJBAL_04183.
- NAD + TTP -> NADP + H+ + dTDP in the cytosol. NAD kinase (dTTP) (EC 2.7.1.23), encoded by DHBNJBAL_03301.
- 24 UDP-N-acetylglucosamine + Palmitoyllipoteichoic acid (n=24), linked, unsubstituted <-> 24 UDP + Palmitoyllipoteichoic acid (n=24), linked, N-acetyl-D-glucosamine in the cytosol. palmitoyl-lipoteichoic acid synthesis (n=24), linked, N-acetylglucosamine substituted (EC 2.7.8.-), encoded by DHBNJBAL_00587.
- H2O + gly-pro-L -> Glycine + L-Proline in the cytosol. methionyl aminopeptidase, encoded by DHBNJBAL_04279 or DHBNJBAL_03710 or DHBNJBAL_01896 or DHBNJBAL_02998 or DHBNJBAL_02998.
- L-Proline + Ubiquinone-8 -> H+ + 1-Pyrroline-5-carboxylate + Ubiquinol-8 in the cytosol. proline oxidase (EC 1.5.1.2), encoded by DHBNJBAL_02171.
- ATP + CoA + fa4 -> PPi + AMP + fa4coa in the cytosol. FACOAL150(anteiso) (EC 6.2.1.3), encoded by DHBNJBAL_02643 or DHBNJBAL_01653 or DHBNJBAL_02801 or DHBNJBAL_02471 or DHBNJBAL_04546 or DHBNJBAL_01224.
- ATP + 1,2-Diisopentadecanoyl-sn-glycerol <-> ADP + 1,2-diisopentadecanoyl-sn-glycerol 3-phosphate in the cytosol. isopentadecanoyl-Diacylglycerol kinase (EC 2.7.1.107), encoded by DHBNJBAL_01289.
- CTP + 1,2-diisopentadecanoyl-sn-glycerol 3-phosphate -> PPi + H+ + CDP-1,2-diisopentadecanoylglycerol in the cytosol. isopentadecanoyl-phosphatidate cytidylyltransferase (EC 2.7.7.41), encoded by DHBNJBAL_00074.
- 24 UDP-N-acetylglucosamine + Anteisopentadecanoyllipoteichoic acid (n=24), linked, unsubstituted <-> 24 UDP + Anteisopentadecanoyllipoteichoic acid (n=24), linked, N-acetyl-D-glucosamine in the cytosol. anteisopentadecanoyl-lipoteichoic acid synthesis (n=24), linked, N-acetylglucosamine substituted (EC 2.7.8.-), encoded by DHBNJBAL_00587.
- NADH + H+ + 8-methyl-trans-dec-2-enoyl-ACP -> NAD + 8-methyl-decanoyl-ACP in the cytosol. 8-methyl-trans-dec-2-enoyl-ACP:NAD+ oxidoreductase (A-specific) (EC 1.3.1.0), encoded by DHBNJBAL_00140.
- ATP + 1,2-Diacyl-sn-glycerol dioctadec-11-enoyl <-> ADP + 1,2-dioctadec-11-enoyl-sn-glycerol 3-phosphate in the cytosol. diacylglycerol kinase (n-C18:1) (EC 2.7.1.107), encoded by DHBNJBAL_01289.
- CTP + 1,2-dioctadec-11-enoyl-sn-glycerol 3-phosphate -> PPi + H+ + CDP-1,2-dioctadec-11-enoylglycerol in the cytosol. CDP-diacylglycerol synthetase (n-C18:1) (EC 2.7.7.41), encoded by DHBNJBAL_00074.
- ATP + 1,2-Diacyl-sn-glycerol dihexadecanoyl -> ADP + 1,2-dihexadecanoyl-sn-glycerol 3-phosphate in the cytosol. diacylglycerol kinase (n-C16:0) (EC 2.7.1.107), encoded by DHBNJBAL_01289.
- CTP + 1,2-dihexadecanoyl-sn-glycerol 3-phosphate -> PPi + H+ + CDP-1,2-dihexadecanoylglycerol in the cytosol. CDP-diacylglycerol synthetase (n-C16:0) (EC 2.7.7.41), encoded by DHBNJBAL_00074.
- NADH + H+ + 14-methyl-trans-pentadec-2-enoyl-ACP -> NAD + 14-methyl-pentadecanoyl-ACP in the cytosol. 14-methyl-trans-pentadec-2-enoyl-ACP:NAD+ oxidoreductase (A-specific) (EC 1.3.1.0), encoded by DHBNJBAL_00140.